Reactions with no subsystem in an organism or community that the file does not name (part 3 of 106)
Subsystem of modelKMX_Amylase (edkerk/pcSecYeastSpecies), a genome-scale metabolic model of an organism or community that the file does not name. It holds 17128 reactions and 738 genes.

431. S-(hydroxymethyl)glutathione dehydrogenase
   NAD + S-(hydroxymethyl)glutathione -> NADH + S-formylglutathione  (mitochondrion)
   Genes: KLMA_50315

432. S-(hydroxymethyl)glutathione dehydrogenase
   NADH + S-formylglutathione -> NAD + S-(hydroxymethyl)glutathione  (mitochondrion)
   Genes: KLMA_40624

433. S-(hydroxymethyl)glutathione dehydrogenase
   NAD + S-(hydroxymethyl)glutathione -> NADH + S-formylglutathione  (mitochondrion)
   Genes: KLMA_40624

434. S-(hydroxymethyl)glutathione:NADP+ oxidoreductase
   NADP(+) + S-(hydroxymethyl)glutathione -> NADPH + S-formylglutathione  (mitochondrion)
   Genes: KLMA_40624

435. aldehyde dehydrogenase (2-phenylethanol, NAD)
   H+ + NADH + phenylacetaldehyde -> NAD + 2-phenylethanol  (mitochondrion)
   Genes: KLMA_40102

436. aldehyde dehydrogenase (2-phenylethanol, NAD)
   H+ + NADH + phenylacetaldehyde -> NAD + 2-phenylethanol  (mitochondrion)
   Genes: KLMA_40220

437. aldehyde dehydrogenase (2-phenylethanol, NAD)
   H+ + NADH + phenylacetaldehyde -> NAD + 2-phenylethanol  (mitochondrion)
   Genes: KLMA_80306

438. aldehyde dehydrogenase (2-phenylethanol, NAD)
   H+ + NADH + phenylacetaldehyde -> NAD + 2-phenylethanol  (mitochondrion)
   Genes: KLMA_20158

439. 4-Hydroxyphenylethanol:NAD+ oxidoreductase
   H+ + NADH + 4-hydroxyphenylacetaldehyde -> NAD + 4-hydroxyphenylethanol  (mitochondrion)
   Genes: KLMA_40148

440. 4-Hydroxyphenylethanol:NAD+ oxidoreductase
   NAD + 4-hydroxyphenylethanol -> H+ + NADH + 4-hydroxyphenylacetaldehyde  (mitochondrion)
   Genes: KLMA_40148

441. 3-hydroxyoctadecanoyl-CoA[m]=>H2O[m]+trans-octadec-2-enoyl-CoA[m]
   3-hydroxyoctadecanoyl-CoA -> H2O + trans-octadec-2-enoyl-CoA  (mitochondrion)
   Genes: KLMA_30158

442. malonyl-CoA[m]+palmitoyl-CoA[m]=>3-oxooctadecanoyl-CoA[m]+carbon dioxide[m]+coenzyme A[m]
   H+ + malonyl-CoA + palmitoyl-CoA -> carbon dioxide + coenzyme A + 3-oxooctadecanoyl-CoA  (mitochondrion)
   Genes: KLMA_30357

443. malonyl-CoA[m]+palmitoyl-CoA[m]=>3-oxooctadecanoyl-CoA[m]+carbon dioxide[m]+coenzyme A[m]
   H+ + malonyl-CoA + palmitoyl-CoA -> carbon dioxide + coenzyme A + 3-oxooctadecanoyl-CoA  (mitochondrion)
   Genes: KLMA_50271

444. octanoyl-[acp]:protein N6-octanoyltransferase
   ACP1 + protein N6-(octanoyl)lysine -> octanoyl-ACP + apoprotein  (mitochondrion)
   Genes: KLMA_50581

445. octanoyl-[acp]:protein N6-octanoyltransferase
   octanoyl-ACP + apoprotein -> ACP1 + protein N6-(octanoyl)lysine  (mitochondrion)
   Genes: KLMA_50581

446. lipoyl-[acp]:protein N6-lipoyltransferase
   ACP1 + protein N6-(lipoyl)lysine -> apoprotein + lipoyl-[acp]  (mitochondrion)
   Genes: KLMA_50581

447. lipoyl-[acp]:protein N6-lipoyltransferase
   apoprotein + lipoyl-[acp] -> ACP1 + protein N6-(lipoyl)lysine  (mitochondrion)
   Genes: KLMA_50581

448. acetyl-CoA[m]+acyl-CoA[m]<=>3-oxoacyl-CoA[m]+coenzyme A[m]
   acetyl-CoA + acyl-CoA -> coenzyme A + 3-oxoacyl-CoA  (mitochondrion)
   Genes: KLMA_20220

449. acetyl-CoA[m]+acyl-CoA[m]<=>3-oxoacyl-CoA[m]+coenzyme A[m]
   coenzyme A + 3-oxoacyl-CoA -> acetyl-CoA + acyl-CoA  (mitochondrion)
   Genes: KLMA_20220

450. myristoyl-CoA:acetylCoA C-myristoyltransferase
   acetyl-CoA + myristoyl-CoA -> coenzyme A + 3-oxopalmitoyl-CoA  (mitochondrion)
   Genes: KLMA_20220

451. myristoyl-CoA:acetylCoA C-myristoyltransferase
   coenzyme A + 3-oxopalmitoyl-CoA -> acetyl-CoA + myristoyl-CoA  (mitochondrion)
   Genes: KLMA_20220

452. Acetyl-CoA:carnitine O-acetyltransferase
   acetyl-CoA + (R)-carnitine -> coenzyme A + O-acetylcarnitine  (mitochondrion)
   Genes: KLMA_30654

453. Acetyl-CoA:carnitine O-acetyltransferase
   acetyl-CoA + (R)-carnitine -> coenzyme A + O-acetylcarnitine  (mitochondrion)
   Genes: KLMA_10186

454. Acetyl-CoA:carnitine O-acetyltransferase
   acetyl-CoA + (R)-carnitine -> coenzyme A + O-acetylcarnitine  (mitochondrion)
   Genes: KLMA_60439

455. (S)-3-Hydroxyhexadecanoyl-CoA:NAD+ oxidoreductase
   H+ + NADH + 3-oxopalmitoyl-CoA -> NAD + (S)-3-hydroxypalmitoyl-CoA  (mitochondrion)
   Genes: KLMA_70426

456. (S)-3-Hydroxyhexadecanoyl-CoA:NAD+ oxidoreductase
   NAD + (S)-3-hydroxypalmitoyl-CoA -> H+ + NADH + 3-oxopalmitoyl-CoA  (mitochondrion)
   Genes: KLMA_70426

457. (S)-3-Hydroxyhexadecanoyl-CoA:NAD+ oxidoreductase
   H+ + NADH + 3-oxopalmitoyl-CoA -> NAD + (S)-3-hydroxypalmitoyl-CoA  (mitochondrion)
   Genes: KLMA_30357

458. (S)-3-Hydroxyhexadecanoyl-CoA:NAD+ oxidoreductase
   NAD + (S)-3-hydroxypalmitoyl-CoA -> H+ + NADH + 3-oxopalmitoyl-CoA  (mitochondrion)
   Genes: KLMA_30357

459. (S)-3-Hydroxyhexadecanoyl-CoA hydro-lyase
   (S)-3-hydroxypalmitoyl-CoA -> H2O + hexadec-2-enoyl-CoA  (mitochondrion)
   Genes: KLMA_70426

460. (S)-3-Hydroxyhexadecanoyl-CoA hydro-lyase
   H2O + hexadec-2-enoyl-CoA -> (S)-3-hydroxypalmitoyl-CoA  (mitochondrion)
   Genes: KLMA_70426

461. (S)-malate:NAD+ oxidoreductase (decarboxylating)
   NAD + (S)-malate -> carbon dioxide + pyruvate + NADH  (mitochondrion)
   Genes: KLMA_60335

462. oxaloacetate carboxy-lyase (pyruvate-forming)
   H+ + oxaloacetate -> carbon dioxide + pyruvate  (mitochondrion)
   Genes: KLMA_60335

463. 2-polyprenyl-3-methyl-5-hydroxy-6-methoxy-1,4-benzoquinone[m]+S-adenosyl-L-methionine[m] => S-adenosyl-L-homocysteine[m]+ubiquinone-6[m]
   S-adenosyl-L-methionine + 2-polyprenyl-3-methyl-5-hydroxy-6-methoxy-1,4-benzoquinone -> ubiquinone-6 + S-adenosyl-L-homocysteine  (mitochondrion)
   Genes: KLMA_10163

464. 3-polyprenyl-4,5-dihydroxybenzoate[m]+S-adenosyl-L-methionine[m] => 3-polyprenyl-4-hydroxy-5-methoxybenzoate[m]+S-adenosyl-L-homocysteine[m]
   S-adenosyl-L-methionine + 3-polyprenyl-4,5-dihydroxybenzoate -> H+ + S-adenosyl-L-homocysteine + 3-polyprenyl-4-hydroxy-5-methoxybenzoate  (mitochondrion)
   Genes: KLMA_10163

465. S-Adenosyl-L-methionine:uroporphyrin-III C-methyltransferase
   NAD + precorrin-2 -> H+ + NADH + sirohydrochlorin  (mitochondrion)
   Genes: KLMA_10243

466. S-Adenosyl-L-methionine:uroporphyrin-III C-methyltransferase
   iron + sirohydrochlorin -> 2 H+ + siroheme  (mitochondrion)
   Genes: KLMA_10243

467. S-Adenosyl-L-methionine:uroporphyrin-III C-methyltransferase
   2 H+ + siroheme -> iron + sirohydrochlorin  (mitochondrion)
   Genes: KLMA_10243

468. protoheme ferro-lyase (protoporphyrin-forming)
   iron + protoporphyrin -> 2 H+ + ferroheme b  (mitochondrion)
   Genes: KLMA_40178

469. Cytochrome c apocytochrome-c-lyase
   apocytochrome c + ferroheme b -> cytochrome c  (mitochondrion)
   Genes: KLMA_80238

470. biomass pseudoreaction
   10 ATP [cytoplasm] + 1e-06 coenzyme A [cytoplasm] + 10 H2O [cytoplasm] + 1e-06 NAD [cytoplasm] + 1e-06 NADP(+) [cytoplasm] + 1e-06 glutathione [cytoplasm] + 1e-06 THF [cytoplasm] + 1e-06 FAD [cytoplasm] + 0.02 sulphate [cytoplasm] + 1e-06 3,5-cyclic AMP [cytoplasm] + 1e-06 TTP [cytoplasm] + 0.00099 riboflavin [cytoplasm] + 1e-06 ferroheme b [mitochondrion] + 0.152999 protein [cytoplasm] + 0.407 carbohydrate [cytoplasm] + 0.02949 lipid [cytoplasm] + 0.063 RNA [cytoplasm] + 0.039568 DNA [cytoplasm] -> 10 ADP [cytoplasm] + 10 phosphate [cytoplasm] + biomass [extracellular]

471. Uroporphyrinogen-III carboxy-lyase
   4 H+ + uroporphyrinogen III -> 4 carbon dioxide + coproporphyrinogen III  (mitochondrion)
   Genes: KLMA_20181

472. Coproporphyrinogen:oxygen oxidoreductase(decarboxylating)
   2 H+ + oxygen + coproporphyrinogen III -> 2 carbon dioxide + 2 H2O + protoporphyrinogen  (mitochondrion)
   Genes: KLMA_40115

473. protoporphyrinogen-IX:oxygen oxidoreductase
   3 oxygen + protoporphyrinogen -> protoporphyrin + 3 hydrogen peroxide  (mitochondrion)
   Genes: KLMA_70313

474. (S)-3-hydroxydodecanoyl-CoA:NAD+ oxidoreductase
   NAD + (R)-3-hydroxylauroyl-CoA -> H+ + NADH + 3-oxolauroyl-CoA  (mitochondrion)
   Genes: KLMA_70426

475. (S)-3-hydroxydodecanoyl-CoA:NAD+ oxidoreductase
   H+ + NADH + 3-oxolauroyl-CoA -> NAD + (R)-3-hydroxylauroyl-CoA  (mitochondrion)
   Genes: KLMA_70426

476. (S)-3-hydroxydodecanoyl-CoA:NAD+ oxidoreductase
   NAD + (R)-3-hydroxylauroyl-CoA -> H+ + NADH + 3-oxolauroyl-CoA  (mitochondrion)
   Genes: KLMA_30357

477. (S)-3-hydroxydodecanoyl-CoA:NAD+ oxidoreductase
   H+ + NADH + 3-oxolauroyl-CoA -> NAD + (R)-3-hydroxylauroyl-CoA  (mitochondrion)
   Genes: KLMA_30357

478. (S)-Lactate:ferricytochrome-c 2-oxidoreductase
   (S)-lactate + 2 ferricytochrome c -> 2 H+ + pyruvate + 2 ferrocytochrome c  (mitochondrion)
   Genes: KLMA_30013

479. (R)-Lactate:ferricytochrome-c 2-oxidoreductase
   2 ferricytochrome c + (R)-lactate -> 2 H+ + pyruvate + 2 ferrocytochrome c  (mitochondrion)
   Genes: KLMA_40583

480. (R)-Lactate:ferricytochrome-c 2-oxidoreductase
   2 ferricytochrome c + (R)-lactate -> 2 H+ + pyruvate + 2 ferrocytochrome c  (mitochondrion)
   Genes: KLMA_50301

481. (R)-Lactate:ferricytochrome-c 2-oxidoreductase
   2 ferricytochrome c + (R)-lactate -> 2 H+ + pyruvate + 2 ferrocytochrome c  (mitochondrion)
   Genes: KLMA_60482

482. ferrocytochrome-c:hydrogen-peroxide oxidoreductase
   2 H2O + 2 ferricytochrome c -> 2 H+ + 2 ferrocytochrome c + hydrogen peroxide  (mitochondrion)
   Genes: KLMA_50260

483. Isocitrate:NAD+ oxidoreductase (decarboxylating)
   NAD + isocitrate -> carbon dioxide + NADH + 2-oxoglutarate  (mitochondrion)
   Genes: KLMA_20575

484. isocitrate hydro-lyase (cis-aconitate-forming)
   isocitrate -> H2O + cis-aconitate  (mitochondrion)
   Genes: KLMA_10153

485. isocitrate hydro-lyase (cis-aconitate-forming)
   H2O + cis-aconitate -> isocitrate  (mitochondrion)
   Genes: KLMA_30312

486. isocitrate hydro-lyase (cis-aconitate-forming)
   isocitrate -> H2O + cis-aconitate  (mitochondrion)
   Genes: KLMA_30312

487. enzyme N6-(dihydrolipoyl)lysine:NAD+ oxidoreductase
   NAD + enzyme N6-(dihydrolipoyl)lysine -> H+ + NADH + enzyme N6-(lipoyl)lysine  (mitochondrion)
   Genes: KLMA_60420

488. enzyme N6-(dihydrolipoyl)lysine:NAD+ oxidoreductase
   H+ + NADH + enzyme N6-(lipoyl)lysine -> NAD + enzyme N6-(dihydrolipoyl)lysine  (mitochondrion)
   Genes: KLMA_60420

489. Homoisocitrate hydro-lyase
   homoisocitrate -> H2O + but-1-ene-1,2,4-tricarboxylic acid  (mitochondrion)
   Genes: KLMA_30527

490. 5,10-Methenyltetrahydrofolate 5-hydrolase (decyclizing)
   H2O + 5,10-methenyl-THF -> H+ + 10-formyl-THF  (mitochondrion)
   Genes: KLMA_60087

491. 10-Formyltetrahydrofolate:L-methionyl-tRNA N-formyltransferase
   10-formyl-THF + Met-tRNA(Met) -> H+ + THF + fMet-tRNA(fMet)  (mitochondrion)
   Genes: KLMA_20043

492. glycine synthase;
   NAD + L-glycine + THF -> carbon dioxide + 2 H+ + NADH + 5,10-methylenetetrahydrofolate + ammonium  (mitochondrion)
   Genes: KLMA_50333

493. glycine synthase;
   NAD + L-glycine + THF -> carbon dioxide + 2 H+ + NADH + 5,10-methylenetetrahydrofolate + ammonium  (mitochondrion)
   Genes: KLMA_60420

494. Formate:tetrahydrofolate ligase (ADP-forming)
   ATP + THF + formate -> 2 H+ + ADP + phosphate + 10-formyl-THF  (mitochondrion)
   Genes: KLMA_60087

495. 5,10-Methenyltetrahydrofolate 5-hydrolase (decyclizing)
   H+ + 10-formyl-THF -> H2O + 5,10-methenyl-THF  (mitochondrion)
   Genes: KLMA_60087

496. 5,10-Methenyltetrahydrofolate 5-hydrolase (decyclizing)
   H2O + 5,10-methenyl-THF -> H+ + 10-formyl-THF  (mitochondrion)
   Genes: KLMA_70359

497. 5,10-Methenyltetrahydrofolate 5-hydrolase (decyclizing)
   H+ + 10-formyl-THF -> H2O + 5,10-methenyl-THF  (mitochondrion)
   Genes: KLMA_70359

498. Formate:tetrahydrofolate ligase (ADP-forming)
   ATP + THF + formate -> 2 H+ + ADP + phosphate + 10-formyl-THF  (mitochondrion)
   Genes: KLMA_70359

499. CDP-diacylglycerol:L-serine 3-phosphatidyltransferase
   CDP-diacylglycerol + L-serine -> CMP + phosphatidyl-L-serine  (mitochondrion)
   Genes: KLMA_20262

500. Phsophatidyl-L-serine carboxy-lyase
   phosphatidyl-L-serine -> carbon dioxide + phosphatidylethanolamine  (mitochondrion)
   Genes: KLMA_20751

501. G00141[m]+phosphatidylethanolamine[m]=>diglyceride[m]+G00151[m]
   phosphatidylethanolamine + G00141 -> diglyceride + G00151  (mitochondrion)
   Genes: KLMA_50071

502. 6-O-[alpha-D-mannosyl-(1->4)-alpha-D-glucosaminyl]-O-acyl-1-phosphatidyl-1D-myo-inositol[m]+phosphatidylethanolamine[m]=>6-O-{2-O-[(2-aminoethyl)phosphoryl]-alpha-D-mannosyl-(1->4)-alpha-D-glucosaminyl}-O-acyl-1-phosphatidyl-1D-myo-inositol[m]+diglyceride[m]
   phosphatidylethanolamine + 6-O-[alpha-D-mannosyl-(1->4)-alpha-D-glucosaminyl]-O-acyl-1-phosphatidyl-1D-myo-inositol -> 6-O-{2-O-[(2-aminoethyl)phosphoryl]-alpha-D-mannosyl-(1->4)-alpha-D-glucosaminyl}-O-acyl-1-phosphatidyl-1D-myo-inositol + diglyceride  (mitochondrion)
   Genes: KLMA_50250

503. 6-O-{2-O-[(2-aminoethyl)phosphoryl]-alpha-D-mannosyl-(1->4)-alpha-D-glucosaminyl}-O-acyl-1-phosphatidyl-1D-myo-inositol[m]+G10617[m]=>6-O-{alpha-D-mannosyl-(1->6)-2-O-[(2-aminoethyl)phosphoryl]-alpha-D-mannosyl-(1->4)-alpha-D-glucosaminyl}-O-acyl-1-phosphatidyl-1D-myo-inositol[m]+G10622[m]
   G10617 + 6-O-{2-O-[(2-aminoethyl)phosphoryl]-alpha-D-mannosyl-(1->4)-alpha-D-glucosaminyl}-O-acyl-1-phosphatidyl-1D-myo-inositol -> 6-O-{alpha-D-mannosyl-(1->6)-2-O-[(2-aminoethyl)phosphoryl]-alpha-D-mannosyl-(1->4)-alpha-D-glucosaminyl}-O-acyl-1-phosphatidyl-1D-myo-inositol + G10622  (mitochondrion)
   Genes: KLMA_60113

504. 6-O-{alpha-D-mannosyl-(1->6)-2-O-[(2-aminoethyl)phosphoryl]-alpha-D-mannosyl-(1->4)-alpha-D-glucosaminyl}-O-acyl-1-phosphatidyl-1D-myo-inositol[m]+G10617[m]=>6-O-{alpha-D-mannosyl-(1->2)-alpha-D-mannosyl-(1->6)-2-O-[(2-aminoethyl)phosphoryl]-alpha-D-mannosyl-(1->4)-alpha-D-glucosaminyl}-O-acyl-1-phosphatidyl-1D-myo-inositol[m]+G10622[m]
   6-O-{alpha-D-mannosyl-(1->6)-2-O-[(2-aminoethyl)phosphoryl]-alpha-D-mannosyl-(1->4)-alpha-D-glucosaminyl}-O-acyl-1-phosphatidyl-1D-myo-inositol + G10617 -> 6-O-{alpha-D-mannosyl-(1->2)-alpha-D-mannosyl-(1->6)-2-O-[(2-aminoethyl)phosphoryl]-alpha-D-mannosyl-(1->4)-alpha-D-glucosaminyl}-O-acyl-1-phosphatidyl-1D-myo-inositol + G10622  (mitochondrion)
   Genes: KLMA_60009

505. 6-O-{alpha-D-mannosyl-(1->2)-alpha-D-mannosyl-(1->6)-2-O-[(2-aminoethyl)phosphoryl]-alpha-D-mannosyl-(1->4)-alpha-D-glucosaminyl}-O-acyl-1-phosphatidyl-1D-myo-inositol[m]+G10617[m]=>G00140[m]+G10622[m]
   6-O-{alpha-D-mannosyl-(1->2)-alpha-D-mannosyl-(1->6)-2-O-[(2-aminoethyl)phosphoryl]-alpha-D-mannosyl-(1->4)-alpha-D-glucosaminyl}-O-acyl-1-phosphatidyl-1D-myo-inositol + G10617 -> G10622 + G00140  (mitochondrion)
   Genes: KLMA_10289

506. Phsophatidyl-L-serine carboxy-lyase
   phosphatidyl-L-serine -> carbon dioxide + phosphatidylethanolamine  (mitochondrion)
   Genes: KLMA_30194

507. L-Valine:tRNAVal ligase (AMP-forming)
   ATP + L-valine + tRNA(Val), mitochondrial -> diphosphate + AMP + Val-tRNA(Val)  (mitochondrion)
   Genes: KLMA_50431

508. (2S,3R)-3-Hydroxybutane-1,2,3-tricarboxylate hydro-lyase
   3 H+ + (2S,3R)-3-hydroxybutane-1,2,3-tricarboxylic acid -> H2O + (Z)-but-2-ene-1,2,3-tricarboxylate  (mitochondrion)
   Genes: KLMA_10153

509. (2S,3R)-3-Hydroxybutane-1,2,3-tricarboxylate hydro-lyase
   H2O + (Z)-but-2-ene-1,2,3-tricarboxylate -> 3 H+ + (2S,3R)-3-hydroxybutane-1,2,3-tricarboxylic acid  (mitochondrion)
   Genes: KLMA_10153

510. (2S,3R)-3-Hydroxybutane-1,2,3-tricarboxylate hydro-lyase
   3 H+ + (2S,3R)-3-hydroxybutane-1,2,3-tricarboxylic acid -> H2O + (Z)-but-2-ene-1,2,3-tricarboxylate  (mitochondrion)
   Genes: KLMA_30312

511. (2S,3R)-3-Hydroxybutane-1,2,3-tricarboxylate hydro-lyase
   H2O + (Z)-but-2-ene-1,2,3-tricarboxylate -> 3 H+ + (2S,3R)-3-hydroxybutane-1,2,3-tricarboxylic acid  (mitochondrion)
   Genes: KLMA_30312

512. succinyl-CoA:enzyme N6-(dihydrolipoyl)lysine S-succinyltransferase
   coenzyme A + [dihydrolipoyllysine-residue succinyltransferase] S-succinyldihydrolipoyllysine -> H+ + enzyme N6-(dihydrolipoyl)lysine + succinyl-CoA  (mitochondrion)
   Genes: KLMA_50493

513. Ethanol:NADP+ oxidoreductase
   H+ + acetaldehyde + NADPH -> NADP(+) + ethanol  (mitochondrion)
   Genes: KLMA_40220

514. Ethanol:NADP+ oxidoreductase
   H+ + acetaldehyde + NADPH -> NADP(+) + ethanol  (mitochondrion)
   Genes: KLMA_80306

515. Ethanol:NADP+ oxidoreductase
   H+ + acetaldehyde + NADPH -> NADP(+) + ethanol  (mitochondrion)
   Genes: KLMA_20158

516. Ethanol:NADP+ oxidoreductase
   H+ + acetaldehyde + NADPH -> NADP(+) + ethanol  (mitochondrion)
   Genes: KLMA_80339

517. Ethanol:NADP+ oxidoreductase
   H+ + acetaldehyde + NADPH -> NADP(+) + ethanol  (mitochondrion)
   Genes: KLMA_60425

518. ethanol:NAD+ oxidoreductase
   H+ + acetaldehyde + NADH -> NAD + ethanol  (mitochondrion)
   Genes: KLMA_40102

519. ethanol:NAD+ oxidoreductase
   H+ + acetaldehyde + NADH -> NAD + ethanol  (mitochondrion)
   Genes: KLMA_40220

520. ethanol:NAD+ oxidoreductase
   H+ + acetaldehyde + NADH -> NAD + ethanol  (mitochondrion)
   Genes: KLMA_80306

521. ethanol:NAD+ oxidoreductase
   H+ + acetaldehyde + NADH -> NAD + ethanol  (mitochondrion)
   Genes: KLMA_20158

522. ethanol:NAD+ oxidoreductase
   H+ + acetaldehyde + NADH -> NAD + ethanol  (mitochondrion)
   Genes: KLMA_20005

523. ethanol:NAD+ oxidoreductase
   H+ + acetaldehyde + NADH -> NAD + ethanol  (mitochondrion)
   Genes: KLMA_50315

524. ethanol:NAD+ oxidoreductase
   H+ + acetaldehyde + NADH -> NAD + ethanol  (mitochondrion)
   Genes: KLMA_40624

525. Succinate:ubiquinone oxidoreductase
   ubiquinone-6 + FADH2 -> H+ + ubiquinol-6 + FAD  (mitochondrion)
   Genes: KLMA_80408 and KLMA_20466 and KLMA_50550 and KLMA_30124

526. Succinate:ubiquinone oxidoreductase
   H+ + ubiquinol-6 + FAD -> ubiquinone-6 + FADH2  (mitochondrion)
   Genes: KLMA_80408 and KLMA_20466 and KLMA_50550 and KLMA_30124

527. 6-Phospho-D-glucono-1,5-lactone lactonohydrolase
   H2O + 6-O-phosphono-D-glucono-1,5-lactone -> H+ + 6-phospho-D-gluconate  (mitochondrion)
   Genes: KLMA_70192

528. 6-Phospho-D-glucono-1,5-lactone lactonohydrolase
   H2O + 6-O-phosphono-D-glucono-1,5-lactone -> H+ + 6-phospho-D-gluconate  (mitochondrion)
   Genes: KLMA_10331

529. ATP:D-Gluconate 6-phosphotransferase
   ATP + D-gluconic acid -> H+ + ADP + 6-phospho-D-gluconate  (cytoplasm)
   Genes: KLMA_60382

530. 6-phospho-D-gluconate:NADP+ 2-oxidoreductase (decarboxylating)
   NADP(+) + 6-phospho-D-gluconate -> carbon dioxide + NADPH + D-ribulose 5-phosphate  (cytoplasm)
   Genes: KLMA_10468

531. D-ribose-5-phosphate aldose-ketose-isomerase
   D-ribulose 5-phosphate -> D-ribose 5-phosphate  (cytoplasm)
   Genes: KLMA_80221

532. ATP:D-ribose-5-phosphate diphosphotransferase
   ATP + D-ribose 5-phosphate -> H+ + AMP + PRPP  (cytoplasm)
   Genes: KLMA_40524

533. 5-phosphoribosylamine:diphosphate phospho-alpha-D-ribosyltransferase (glutamate-amidating)
   H2O + PRPP + L-glutamine -> diphosphate + 5-phosphoribosylamine + L-glutamate  (cytoplasm)
   Genes: KLMA_10505

534. 5-Phospho-D-ribosylamine:glycine ligase (ADP-forming)
   ATP + L-glycine + 5-phosphoribosylamine -> H+ + ADP + phosphate + 5-phospho-ribosyl-glycineamide  (cytoplasm)
   Genes: KLMA_30697

535. 10-Formyltetrahydrofolate:5'-phosphoribosylglycinamide formyltransferase
   H+ + 5-phospho-ribosyl-glycineamide + 10-formyl-THF -> THF + 5-phosphoribosyl-N-formylglycineamide  (cytoplasm)
   Genes: KLMA_30697

536. 5'-Phosphoribosylformylglycinamide:L-glutamine amido-ligase (ADP-forming)
   ATP + H2O + L-glutamine + 5-phosphoribosyl-N-formylglycineamide -> H+ + ADP + phosphate + L-glutamate + 5-phosphoribosyl-N-formylglycineamidine  (cytoplasm)
   Genes: KLMA_50283

537. 2-(Formamido)-N1-(5-phosphoribosyl)acetamidine cyclo-ligase (ADP-forming)
   ATP + 5-phosphoribosyl-N-formylglycineamidine -> H+ + ADP + phosphate + 5-phosphoribosyl-5-aminoimidazole  (cytoplasm)
   Genes: KLMA_30697

538. 1-(5-phospho-D-ribosyl)-5-amino-4-imidazolecarboxylate carboxy-lyase
   carbon dioxide + 5-phosphoribosyl-5-aminoimidazole -> 2 H+ + phosphoribosyl-carboxy-aminoimidazole  (cytoplasm)
   Genes: KLMA_20598

539. 1-(5-Phosphoribosyl)-5-amino-4-carboxyimidazole:L-aspartate ligase (ADP-forming)
   ATP + L-aspartate + phosphoribosyl-carboxy-aminoimidazole -> H+ + ADP + phosphate + 5-phosphoribosyl-4-(N-succinocarboxamide)-5-aminoimidazole  (cytoplasm)
   Genes: KLMA_10189

540. 1-(5'-Phosphoribosyl)-5-amino-4-(N-succinocarboxamide)-imidazole AMP-lyase
   5-phosphoribosyl-4-(N-succinocarboxamide)-5-aminoimidazole -> fumarate + AICAR  (cytoplasm)
   Genes: KLMA_30075

541. 1-(5'-Phosphoribosyl)-5-amino-4-imidazolecarboxamide:pyrophosphate phosphoribosyltransferase
   diphosphate + AICAR -> PRPP + 5-amino-4-imidazolecarboxyamide  (cytoplasm)
   Genes: KLMA_40587

542. Orotidine-5'-phosphate:diphosphate phospho-alpha-D-ribosyl-transferase
   PRPP + orotate -> diphosphate + orotidine 5-(dihydrogen phosphate)  (cytoplasm)
   Genes: KLMA_10731

543. orotidine-5'-phosphate carboxy-lyase (UMP-forming)
   H+ + orotidine 5-(dihydrogen phosphate) -> carbon dioxide + UMP  (cytoplasm)
   Genes: KLMA_10731

544. ATP:UMP phosphotransferase
   ATP + UMP -> ADP + UDP  (cytoplasm)
   Genes: KLMA_40365

545. Uridine 5'-monophosphate phosphohydrolase
   H2O + UMP -> phosphate + uridine  (cytoplasm)
   Genes: KLMA_30643

546. ATP:uridine 5'-phosphotransferase
   ATP + uridine -> H+ + ADP + UMP  (cytoplasm)
   Genes: KLMA_50229

547. Uridine 5'-monophosphate phosphohydrolase
   H2O + UMP -> phosphate + uridine  (cytoplasm)
   Genes: KLMA_30679

548. ATP:uridine 5'-phosphotransferase
   ATP + uridine -> H+ + ADP + UMP  (cytoplasm)
   Genes: KLMA_60464

549. UMP:diphosphate phospho-alpha-D-ribosyltransferase
   diphosphate + UMP -> PRPP + uracil  (cytoplasm)
   Genes: KLMA_10735

550. Orotidine-5'-phosphate:diphosphate phospho-alpha-D-ribosyl-transferase
   PRPP + orotate -> diphosphate + orotidine 5-(dihydrogen phosphate)  (cytoplasm)
   Genes: KLMA_10587

551. Orotidine-5'-phosphate:diphosphate phospho-alpha-D-ribosyl-transferase
   diphosphate + orotidine 5-(dihydrogen phosphate) -> PRPP + orotate  (cytoplasm)
   Genes: KLMA_10731

552. (S)-Dihydroorotate:oxygen oxidoreductase
   succinate + orotate -> fumarate + (S)-dihydroorotate  (cytoplasm)
   Genes: KLMA_10832

553. (S)-Dihydroorotate:oxygen oxidoreductase
   fumarate + (S)-dihydroorotate -> succinate + orotate  (cytoplasm)
   Genes: KLMA_10832

554. (S)-Dihydroorotate:oxygen oxidoreductase
   succinate + orotate -> fumarate + (S)-dihydroorotate  (cytoplasm)
   Genes: KLMA_30480

555. (S)-Dihydroorotate:oxygen oxidoreductase
   fumarate + (S)-dihydroorotate -> succinate + orotate  (cytoplasm)
   Genes: KLMA_30480

556. O-Succinyl-L-homoserine succinate-lyase (deaminating; 2-oxobutanoate-forming)
   H+ + ammonium + succinate + 2-oxobutanoate -> H2O + O-succinyl-L-homoserine  (cytoplasm)
   Genes: KLMA_80406

557. O-Succinyl-L-homoserine succinate-lyase (deaminating; 2-oxobutanoate-forming)
   H2O + O-succinyl-L-homoserine -> H+ + ammonium + succinate + 2-oxobutanoate  (cytoplasm)
   Genes: KLMA_80406

558. O-Succinyl-L-homoserine succinate-lyase (deaminating; 2-oxobutanoate-forming)
   H+ + ammonium + succinate + 2-oxobutanoate -> H2O + O-succinyl-L-homoserine  (cytoplasm)
   Genes: KLMA_40510

559. O-Succinyl-L-homoserine succinate-lyase (deaminating; 2-oxobutanoate-forming)
   H2O + O-succinyl-L-homoserine -> H+ + ammonium + succinate + 2-oxobutanoate  (cytoplasm)
   Genes: KLMA_40510

560. (2R,3S)-3-methylmalate:NAD+ oxidoreductase
   carbon dioxide + NADH + 2-oxobutanoate -> NAD + D-erythro-3-methylmalate  (cytoplasm)
   Genes: KLMA_20483

561. 2-Aminobut-2-enoate aminohydrolase (spontaneous)
   ammonium + 2-oxobutanoate -> H+ + H2O + 2-aminobut-2-enoate  (cytoplasm)
   Genes: KLMA_20354

562. 2-Aminobut-2-enoate aminohydrolase (spontaneous)
   H+ + H2O + 2-aminobut-2-enoate -> ammonium + 2-oxobutanoate  (cytoplasm)
   Genes: KLMA_20354

563. 2-Aminobut-2-enoate aminohydrolase (spontaneous)
   ammonium + 2-oxobutanoate -> H+ + H2O + 2-aminobut-2-enoate  (cytoplasm)
   Genes: KLMA_80406

564. 2-Aminobut-2-enoate aminohydrolase (spontaneous)
   H+ + H2O + 2-aminobut-2-enoate -> ammonium + 2-oxobutanoate  (cytoplasm)
   Genes: KLMA_80406

565. O4-succinyl-L-homoserine:hydrogen sulfide S-(3-amino-3-carboxypropyl)transferase;
   hydrogen sulfide + O-succinyl-L-homoserine -> succinate + L-homocysteine  (cytoplasm)
   Genes: KLMA_40510

566. Cystathionine L-homocysteine-lyase (deaminating)
   pyruvate + ammonium + L-homocysteine -> H2O + cystathionine  (cytoplasm)
   Genes: KLMA_30325

567. Cystathionine L-homocysteine-lyase (deaminating)
   H2O + cystathionine -> pyruvate + ammonium + L-homocysteine  (cytoplasm)
   Genes: KLMA_30325

568. L-serine hydro-lyase (adding homocysteine; L-cystathionine-forming)
   L-homocysteine + L-serine -> H2O + L-cystathionine  (cytoplasm)
   Genes: KLMA_20288

569. L-cystathionine cysteine-lyase (deaminating; 2-oxobutanoate-forming)
   H2O + L-cystathionine -> ammonium + 2-oxobutanoate + L-cysteine  (cytoplasm)
   Genes: KLMA_20354

570. L-Cysteine hydrogen-sulfide-lyase (deaminating; pyruvate-forming)
   H2O + L-cysteine -> H+ + pyruvate + ammonium + hydrogen sulfide  (cytoplasm)
   Genes: KLMA_20354

571. L-Cysteine hydrogen-sulfide-lyase (deaminating; pyruvate-forming)
   H+ + pyruvate + ammonium + hydrogen sulfide -> H2O + L-cysteine  (cytoplasm)
   Genes: KLMA_20354

572. L-Cysteine hydrogen-sulfide-lyase (deaminating; pyruvate-forming)
   H2O + L-cysteine -> H+ + pyruvate + ammonium + hydrogen sulfide  (cytoplasm)
   Genes: KLMA_80406

573. L-Cysteine hydrogen-sulfide-lyase (deaminating; pyruvate-forming)
   H+ + pyruvate + ammonium + hydrogen sulfide -> H2O + L-cysteine  (cytoplasm)
   Genes: KLMA_80406

574. L-Cysteine hydrogen-sulfide-lyase (deaminating; pyruvate-forming)
   H2O + L-cysteine -> H+ + pyruvate + ammonium + hydrogen sulfide  (cytoplasm)
   Genes: KLMA_30325

575. L-Cysteine hydrogen-sulfide-lyase (deaminating; pyruvate-forming)
   H+ + pyruvate + ammonium + hydrogen sulfide -> H2O + L-cysteine  (cytoplasm)
   Genes: KLMA_30325

576. L-Cysteine:2-oxoglutarate aminotransferase
   2-oxoglutarate + L-cysteine -> L-glutamate + mercaptopyruvate  (cytoplasm)
   Genes: KLMA_20153

577. L-Glutamate:NADP+ oxidoreductase (deaminating)
   H2O + NADP(+) + L-glutamate -> H+ + NADPH + 2-oxoglutarate + ammonium  (cytoplasm)
   Genes: KLMA_50019

578. 2,5-dioxopentanoate:NADP+ 5-oxidoreductase
   2 H+ + NADPH + 2-oxoglutarate -> H2O + NADP(+) + 2,5-dioxopentanoate  (cytoplasm)
   Genes: KLMA_20673

579. Acetaldehyde:NADP+ oxidoreductase
   H2O + acetaldehyde + NADP(+) -> 2 H+ + acetate + NADPH  (cytoplasm)
   Genes: KLMA_20673

580. Acetate:CoA ligase (AMP-forming)
   ATP + acetate + coenzyme A -> acetyl-CoA + AMP + diphosphate  (cytoplasm)
   Genes: KLMA_30602

581. alcohol acetyltransferase (ethanol)
   acetyl-CoA + ethanol -> coenzyme A + ethyl acetate  (cytoplasm)
   Genes: KLMA_30203

582. ethyl acetate-hydrolyzing esterase
   H2O + ethyl acetate -> H+ + acetate + ethanol  (cytoplasm)
   Genes: KLMA_20604

583. Acetate:CoA ligase (AMP-forming)
   ATP + acetate + coenzyme A -> acetyl-CoA + AMP + diphosphate  (cytoplasm)
   Genes: KLMA_50533

584. acetyl-CoA:oxaloacetate C-acetyltransferase (thioester-hydrolysing)
   acetyl-CoA + oxaloacetate + H2O -> H+ + coenzyme A + citrate  (cytoplasm)
   Genes: KLMA_20105

585. acetyl-CoA:oxaloacetate C-acetyltransferase (thioester-hydrolysing)
   acetyl-CoA + oxaloacetate + H2O -> H+ + coenzyme A + citrate  (cytoplasm)
   Genes: KLMA_70444

586. acetyl-CoA:D-glucosamine-6-phosphate N-acetyltransferase
   acetyl-CoA + alpha-D-glucosamine 6-phosphate -> 2 H+ + coenzyme A + N-acetyl-D-glucosamine 6-phosphate  (cytoplasm)
   Genes: KLMA_20768

587. N-Acetyl-D-glucosamine 1-phosphate 1,6-phosphomutase
   2 H+ + N-acetyl-D-glucosamine 6-phosphate -> N-acetyl-alpha-D-glucosamine 1-phosphate  (cytoplasm)
   Genes: KLMA_80026

588. UTP:N-acetyl-alpha-D-glucosamine-1-phosphate uridylyltransferase
   UTP + N-acetyl-alpha-D-glucosamine 1-phosphate -> H+ + diphosphate + UDP-N-acetyl-alpha-D-glucosamine  (cytoplasm)
   Genes: KLMA_20643

589. UDP-N-acetyl-D-glucosamine 4-epimerase
   UDP-N-acetyl-alpha-D-glucosamine -> UDP-N-acetyl-D-galactosamine  (cytoplasm)
   Genes: KLMA_20332

590. UDP-N-acetyl-D-glucosamine 4-epimerase
   UDP-N-acetyl-D-galactosamine -> UDP-N-acetyl-alpha-D-glucosamine  (cytoplasm)
   Genes: KLMA_20332

591. UDP-N-acetyl-alpha-D-glucosamine[c] => chitin[c]+UDP[c]
   UDP-N-acetyl-alpha-D-glucosamine -> H+ + UDP + chitin  (cytoplasm)
   Genes: KLMA_40217

592. chitin[c]+H2O[c]<=>N-acetyl-D-glucosamine[c]
   H2O + chitin -> N-acetyl-D-glucosamine  (cytoplasm)
   Genes: KLMA_10216

593. chitin[c]+H2O[c]<=>N-acetyl-D-glucosamine[c]
   N-acetyl-D-glucosamine -> H2O + chitin  (cytoplasm)
   Genes: KLMA_10216

594. chitin[c]+H2O[c]<=>N-acetyl-D-glucosamine[c]
   H2O + chitin -> N-acetyl-D-glucosamine  (cytoplasm)
   Genes: KLMA_20612

595. chitin[c]+H2O[c]<=>N-acetyl-D-glucosamine[c]
   N-acetyl-D-glucosamine -> H2O + chitin  (cytoplasm)
   Genes: KLMA_20612

596. carbohydrate pseudoreaction
   1.5925 mannan + 1.274 amylose + 0.05749 trehalose + 3.0444 (1->3)-beta-D-glucan + 0.14061 chitin -> carbohydrate  (cytoplasm)

597. UDP-N-acetyl-alpha-D-glucosamine[c] => chitin[c]+UDP[c]
   UDP-N-acetyl-alpha-D-glucosamine -> H+ + UDP + chitin  (cytoplasm)
   Genes: KLMA_10658

598. UDP-N-acetyl-alpha-D-glucosamine[c] => chitin[c]+UDP[c]
   UDP-N-acetyl-alpha-D-glucosamine -> H+ + UDP + chitin  (cytoplasm)
   Genes: KLMA_10656

599. UDP-N-acetyl-D-glucosamine:dolichyl-phosphate N-acetyl-D-glucosamine phosphotransferase
   UDP-N-acetyl-alpha-D-glucosamine + dolichyl phosphate -> UMP + G00001  (cytoplasm)
   Genes: KLMA_20405

600. UDP-N-acetyl-D-glucosamine:dolichyl-phosphate N-acetyl-D-glucosamine phosphotransferase
   UMP + G00001 -> UDP-N-acetyl-alpha-D-glucosamine + dolichyl phosphate  (cytoplasm)
   Genes: KLMA_20405

601. UDPglucose:dolichyl-phosphate beta-D-glucosyltransferase
   UDP-D-glucose + dolichyl phosphate -> UDP + dolichyl beta-D-glucosyl phosphate  (cytoplasm)
   Genes: KLMA_70223

602. GDPmannose:dolichyl-phosphate O-beta-D-mannosyltransferase
   GDP-alpha-D-mannose + dolichyl phosphate -> GDP + dolichyl D-mannosyl phosphate  (cytoplasm)
   Genes: KLMA_40471

603. dolichyl D-mannosyl phosphate[c]<=>dolichyl phosphate[c]+mannan[c]
   dolichyl D-mannosyl phosphate -> H+ + mannan + dolichyl phosphate  (cytoplasm)
   Genes: KLMA_20657

604. dolichyl D-mannosyl phosphate[c]<=>dolichyl phosphate[c]+mannan[c]
   H+ + mannan + dolichyl phosphate -> dolichyl D-mannosyl phosphate  (cytoplasm)
   Genes: KLMA_20657

605. dolichyl D-mannosyl phosphate[c]<=>dolichyl phosphate[c]+mannan[c]
   dolichyl D-mannosyl phosphate -> H+ + mannan + dolichyl phosphate  (cytoplasm)
   Genes: KLMA_30233

606. dolichyl D-mannosyl phosphate[c]<=>dolichyl phosphate[c]+mannan[c]
   H+ + mannan + dolichyl phosphate -> dolichyl D-mannosyl phosphate  (cytoplasm)
   Genes: KLMA_30233

607. dolichyl D-mannosyl phosphate[c]<=>dolichyl phosphate[c]+mannan[c]
   dolichyl D-mannosyl phosphate -> H+ + mannan + dolichyl phosphate  (cytoplasm)
   Genes: KLMA_40486

608. dolichyl D-mannosyl phosphate[c]<=>dolichyl phosphate[c]+mannan[c]
   H+ + mannan + dolichyl phosphate -> dolichyl D-mannosyl phosphate  (cytoplasm)
   Genes: KLMA_40486

609. dolichyl D-mannosyl phosphate[c]<=>dolichyl phosphate[c]+mannan[c]
   dolichyl D-mannosyl phosphate -> H+ + mannan + dolichyl phosphate  (cytoplasm)
   Genes: KLMA_40257

610. dolichyl D-mannosyl phosphate[c]<=>dolichyl phosphate[c]+mannan[c]
   H+ + mannan + dolichyl phosphate -> dolichyl D-mannosyl phosphate  (cytoplasm)
   Genes: KLMA_40257

611. dolichyl D-mannosyl phosphate[c]<=>dolichyl phosphate[c]+mannan[c]
   dolichyl D-mannosyl phosphate -> H+ + mannan + dolichyl phosphate  (cytoplasm)
   Genes: KLMA_30539

612. dolichyl D-mannosyl phosphate[c]<=>dolichyl phosphate[c]+mannan[c]
   H+ + mannan + dolichyl phosphate -> dolichyl D-mannosyl phosphate  (cytoplasm)
   Genes: KLMA_30539

613. UDP-N-acetyl-glucosamine-1-P transferase
   UDP-N-acetyl-alpha-D-glucosamine + dolichyl phosphate -> UMP + N-acetyl-D-diglucosaminyldiphosphodolichol  (cytoplasm)

614. RNA pseudoreaction
   0.92808 AMP + 0.58651 CMP + 0.64069 GMP + 0.78947 UMP -> RNA  (cytoplasm)

615. UDP-GlcNAc transferase
   UDP-N-acetyl-alpha-D-glucosamine + N-acetyl-D-diglucosaminyldiphosphodolichol -> UDP + N,N-diacetylchitobiosyldiphosphodolichol  (cytoplasm)

616. Mannosyltransferase
   GDP-alpha-D-mannose + N,N-diacetylchitobiosyldiphosphodolichol -> GDP + alpha-D-mannosyldiacetylchitobiosyldiphosphodolichol  (cytoplasm)

617. alpha-1,3-mannosyltransferase
   GDP-alpha-D-mannose + alpha-D-mannosyldiacetylchitobiosyldiphosphodolichol -> GDP + Mannose(2)GlucoseNAc(2)-PP-dolichol  (cytoplasm)

618. alpha-1,6-mannosyltransferase
   GDP-alpha-D-mannose + Mannose(2)GlucoseNAc(2)-PP-dolichol -> GDP + Mannose(3)GlucoseNAc(2)-PP-dolichol  (cytoplasm)

619. alpha-1,2-mannosyltransferase
   GDP-alpha-D-mannose + Mannose(3)GlucoseNAc(2)-PP-dolichol -> GDP + Mannose(4)GlucoseNAc(2)-PP-dolichol  (cytoplasm)

620. alpha-1,2-mannosyltransferase
   GDP-alpha-D-mannose + Mannose(4)GlucoseNAc(2)-PP-dolichol -> GDP + Mannose(5)GlucoseNAc(2)-PP-dolichol  (cytoplasm)

621. GDP-alpha-D-mannose[c]<=>GDP[c]+mannan[c]
   H+ + GDP + mannan -> GDP-alpha-D-mannose  (cytoplasm)
   Genes: KLMA_10707

622. GDP-alpha-D-mannose[c]<=>GDP[c]+mannan[c]
   GDP-alpha-D-mannose -> H+ + GDP + mannan  (cytoplasm)
   Genes: KLMA_10707

623. GDP-alpha-D-mannose[c]<=>GDP[c]+mannan[c]
   H+ + GDP + mannan -> GDP-alpha-D-mannose  (cytoplasm)
   Genes: KLMA_80049

624. GDP-alpha-D-mannose[c]<=>GDP[c]+mannan[c]
   GDP-alpha-D-mannose -> H+ + GDP + mannan  (cytoplasm)
   Genes: KLMA_80049

625. G10614[c]+mannan[c]<=>G10620[c]+G10737[c]
   mannan + G10614 -> G10620 + G10737  (cytoplasm)
   Genes: KLMA_70427

626. G00002[c]+G10614[c]<=>G00003[c]+G10620[c]
   G00003 + G10620 -> G00002 + G10614  (cytoplasm)
   Genes: KLMA_80292

627. G00001[c]+G10610[c]<=>G00002[c]+G10619[c]
   G00002 + G10619 -> G00001 + G10610  (cytoplasm)
   Genes: KLMA_40126 and KLMA_50144

628. G00001[c]+G10610[c]<=>G00002[c]+G10619[c]
   G00001 + G10610 -> G00002 + G10619  (cytoplasm)
   Genes: KLMA_40126 and KLMA_50144

629. G00002[c]+G10614[c]<=>G00003[c]+G10620[c]
   G00002 + G10614 -> G00003 + G10620  (cytoplasm)
   Genes: KLMA_80292

630. G00003[c]+G10614[c]<=>G00004[c]+G10620[c]
   G00003 + G10614 -> G10620 + G00004  (cytoplasm)
   Genes: KLMA_40539

631. G00003[c]+G10614[c]<=>G00004[c]+G10620[c]
   G10620 + G00004 -> G00003 + G10614  (cytoplasm)
   Genes: KLMA_40539

632. GDP-mannose:glycolipid 1,2-alpha-D-mannosyltransferase
   G10614 + G00005 -> G10620 + G10526  (cytoplasm)
   Genes: KLMA_80151

633. GDP-mannose:glycolipid 1,2-alpha-D-mannosyltransferase
   G10620 + G10526 -> G10614 + G00005  (cytoplasm)
   Genes: KLMA_80151

634. G00004[c]+G10614[c]<=>G00005[c]+G10620[c]
   G10620 + G00005 -> G10614 + G00004  (cytoplasm)
   Genes: KLMA_40539

635. G00004[c]+G10614[c]<=>G00005[c]+G10620[c]
   G10614 + G00004 -> G10620 + G00005  (cytoplasm)
   Genes: KLMA_40539

636. GDP-mannose:glycolipid 1,2-alpha-D-mannosyltransferase
   G10620 + G00006 -> G10614 + G10526  (cytoplasm)
   Genes: KLMA_80151

637. GDP-mannose:glycolipid 1,2-alpha-D-mannosyltransferase
   G10614 + G10526 -> G10620 + G00006  (cytoplasm)
   Genes: KLMA_80151

638. G00006[c]+G10617[c]<=>G10595[c]+G10622[c]
   G00006 + G10617 -> G10622 + G10595  (cytoplasm)
   Genes: KLMA_80379

639. G00006[c]+G10617[c]<=>G10595[c]+G10622[c]
   G10622 + G10595 -> G00006 + G10617  (cytoplasm)
   Genes: KLMA_80379

640. G10595[c]+G10617[c]<=>G10596[c]+G10622[c]
   G10595 + G10617 -> G10622 + G10596  (cytoplasm)
   Genes: KLMA_50609

641. G10595[c]+G10617[c]<=>G10596[c]+G10622[c]
   G10622 + G10596 -> G10595 + G10617  (cytoplasm)
   Genes: KLMA_50609

642. G10596[c]+G10617[c]<=>G10597[c]+G10622[c]
   G10617 + G10596 -> G10622 + G10597  (cytoplasm)
   Genes: KLMA_70199

643. G10596[c]+G10617[c]<=>G10597[c]+G10622[c]
   G10622 + G10597 -> G10617 + G10596  (cytoplasm)
   Genes: KLMA_70199

644. G10597[c]+G10617[c]<=>G00007[c]+G10622[c]
   G10617 + G10597 -> G00007 + G10622  (cytoplasm)
   Genes: KLMA_50609

645. G00007[c]+G10618[c]<=>G10598[c]+G10622[c]
   G00007 + G10618 -> G10598 + G10622  (cytoplasm)
   Genes: KLMA_80037

646. G00007[c]+G10618[c]<=>G10598[c]+G10622[c]
   G10598 + G10622 -> G00007 + G10618  (cytoplasm)
   Genes: KLMA_80037

647. G10597[c]+G10617[c]<=>G00007[c]+G10622[c]
   G00007 + G10622 -> G10617 + G10597  (cytoplasm)
   Genes: KLMA_50609

648. 6-(alpha-D-glucosaminyl)-O-acyl-1-phosphatidyl-1D-myo-inositol[c]+G10617[c]=>6-O-[alpha-D-mannosyl-(1->4)-alpha-D-glucosaminyl]-O-acyl-1-phosphatidyl-1D-myo-inositol[c]+G10622[c]
   G10617 + 6-(alpha-D-glucosaminyl)-O-acyl-1-phosphatidyl-1D-myo-inositol -> G10622 + 6-O-[alpha-D-mannosyl-(1->4)-alpha-D-glucosaminyl]-O-acyl-1-phosphatidyl-1D-myo-inositol  (cytoplasm)
   Genes: KLMA_20687

649. G10598[c]+G10618[c]<=>G10599[c]+G10622[c]
   G10622 + G10599 -> G10598 + G10618  (cytoplasm)
   Genes: KLMA_30269

650. G10598[c]+G10618[c]<=>G10599[c]+G10622[c]
   G10598 + G10618 -> G10622 + G10599  (cytoplasm)
   Genes: KLMA_30269

651. G10599[c]+G10618[c]<=>G00008[c]+G10622[c]
   G10618 + G10599 -> G10622 + G00008  (cytoplasm)
   Genes: KLMA_60055

652. G00008[c]+protein asparagine[c]<=>dolichyl diphosphate[c]+G00009[c]
   G00008 + protein asparagine -> dolichyl diphosphate + G00009  (cytoplasm)
   Genes: KLMA_30378

653. Dolichyl-diphosphate phosphohydrolase
   H2O + dolichyl diphosphate -> H+ + phosphate + dolichyl phosphate  (cytoplasm)
   Genes: KLMA_50192

654. G00008[c]+protein asparagine[c]<=>dolichyl diphosphate[c]+G00009[c]
   dolichyl diphosphate + G00009 -> G00008 + protein asparagine  (cytoplasm)
   Genes: KLMA_30378

655. Dolichyl-diphosphooligosaccharide:protein-L-asparagine oligopolysaccharidotransferase
   protein asparagine + dolichyl diphosphooligosaccharide -> H+ + dolichyl diphosphate + glycoprotein with the oligosaccharide chain attached by N-glycosyl linkage to protein L-asparagine  (cytoplasm)
   Genes: KLMA_50597